Pathway: Fatty acid biosynthesis - Enterobacter kobei DSM 13645
KEGG pathway ekb00061
Organism: Enterobacter kobei DSM 13645 (Prokaryotes > Bacteria > Enterobacteria > Enterobacter)
The steps and any description are KEGG's general ones. This genome's genes are matched to them by orthology.
Class: Metabolism > Lipid metabolism

[Fatty acid biosynthesis, elongation (module M00083, complete in this genome)]
1) Acetyl-[acyl-carrier protein] + Malonyl-[acyl-carrier protein] => Acetoacetyl-[acp]. Acetyl-[acyl-carrier protein] + Malonyl-[acyl-carrier protein] <=> Acetoacetyl-[acp] + CO2 + Acyl-carrier protein (R04355, EC 2.3.1.179, 2.3.1.41). Catalysed by 3-oxoacyl-[acyl-carrier-protein] synthase I: BFV64_15900; 3-oxoacyl-[acyl-carrier-protein] synthase II: BFV64_08535.
2) Acetoacetyl-[acp] <=> (3R)-3-Hydroxybutanoyl-[acyl-carrier protein]. (3R)-3-Hydroxybutanoyl-[acyl-carrier protein] + NADP+ <=> Acetoacetyl-[acp] + NADPH + H+ (R04533, EC 1.1.1.100). Catalysed by 3-oxoacyl-[acyl-carrier protein] reductase: BFV64_05770, fabG (BFV64_08525).
3) (3R)-3-Hydroxybutanoyl-[acyl-carrier protein] <=> But-2-enoyl-[acyl-carrier protein]. (3R)-3-Hydroxybutanoyl-[acyl-carrier protein] <=> But-2-enoyl-[acyl-carrier protein] + H2O (R04428, EC 4.2.1.59). Catalysed by 3-hydroxyacyl-[acyl-carrier protein] dehydratase / trans-2-decenoyl-[acyl-carrier protein] isomerase: BFV64_07770; 3-hydroxyacyl-[acyl-carrier-protein] dehydratase: BFV64_03890.
4) But-2-enoyl-[acyl-carrier protein] <=> Butyryl-[acp]. Butyryl-[acp] + NAD+ <=> But-2-enoyl-[acyl-carrier protein] + NADH + H+ (R04429, EC 1.3.1.9). Catalysed by enoyl-[acyl-carrier protein] reductase I: BFV64_12340. Alternatively: Butyryl-[acp] + NADP+ <=> But-2-enoyl-[acyl-carrier protein] + NADPH + H+ (R04430, EC 1.3.1.10). Catalysed by enoyl-[acyl-carrier protein] reductase I: BFV64_12340.
5) Butyryl-[acp] + Malonyl-[acyl-carrier protein] => 3-Oxohexanoyl-[acp]. Butyryl-[acp] + Malonyl-[acyl-carrier protein] <=> 3-Oxohexanoyl-[acp] + CO2 + Acyl-carrier protein (R04952, EC 2.3.1.179, 2.3.1.41). Catalysed by 3-oxoacyl-[acyl-carrier-protein] synthase I: BFV64_15900; 3-oxoacyl-[acyl-carrier-protein] synthase II: BFV64_08535.
6) 3-Oxohexanoyl-[acp] <=> (3R)-3-Hydroxyhexanoyl-[acyl-carrier protein]. (3R)-3-Hydroxyhexanoyl-[acyl-carrier protein] + NADP+ <=> 3-Oxohexanoyl-[acp] + NADPH + H+ (R04953, EC 1.1.1.100). Catalysed by 3-oxoacyl-[acyl-carrier protein] reductase: BFV64_05770, fabG.
7) (3R)-3-Hydroxyhexanoyl-[acyl-carrier protein] <=> trans-Hex-2-enoyl-[acp]. (3R)-3-Hydroxyhexanoyl-[acyl-carrier protein] <=> trans-Hex-2-enoyl-[acp] + H2O (R04954, EC 4.2.1.59). Catalysed by 3-hydroxyacyl-[acyl-carrier protein] dehydratase / trans-2-decenoyl-[acyl-carrier protein] isomerase: BFV64_07770; 3-hydroxyacyl-[acyl-carrier-protein] dehydratase: BFV64_03890.
8) trans-Hex-2-enoyl-[acp] <=> Hexanoyl-[acp]. Hexanoyl-[acp] + NAD+ <=> trans-Hex-2-enoyl-[acp] + NADH + H+ (R04955, EC 1.3.1.9). Catalysed by enoyl-[acyl-carrier protein] reductase I: BFV64_12340. Alternatively: Hexanoyl-[acp] + NADP+ <=> trans-Hex-2-enoyl-[acp] + NADPH + H+ (R04956, EC 1.3.1.10). Catalysed by enoyl-[acyl-carrier protein] reductase I: BFV64_12340.
9) Hexanoyl-[acp] + Malonyl-[acyl-carrier protein] => 3-Oxooctanoyl-[acp]. Hexanoyl-[acp] + Malonyl-[acyl-carrier protein] <=> 3-Oxooctanoyl-[acp] + CO2 + Acyl-carrier protein (R04957, EC 2.3.1.179, 2.3.1.41). Catalysed by 3-oxoacyl-[acyl-carrier-protein] synthase I: BFV64_15900; 3-oxoacyl-[acyl-carrier-protein] synthase II: BFV64_08535.
10) 3-Oxooctanoyl-[acp] <=> (3R)-3-Hydroxyoctanoyl-[acyl-carrier protein]. (3R)-3-Hydroxyoctanoyl-[acyl-carrier protein] + NADP+ <=> 3-Oxooctanoyl-[acp] + NADPH + H+ (R04536, EC 1.1.1.100). Catalysed by 3-oxoacyl-[acyl-carrier protein] reductase: BFV64_05770, fabG.
11) (3R)-3-Hydroxyoctanoyl-[acyl-carrier protein] <=> trans-Oct-2-enoyl-[acp]. (3R)-3-Hydroxyoctanoyl-[acyl-carrier protein] <=> trans-Oct-2-enoyl-[acp] + H2O (R04537, EC 4.2.1.59). Catalysed by 3-hydroxyacyl-[acyl-carrier protein] dehydratase / trans-2-decenoyl-[acyl-carrier protein] isomerase: BFV64_07770; 3-hydroxyacyl-[acyl-carrier-protein] dehydratase: BFV64_03890.
12) trans-Oct-2-enoyl-[acp] <=> Octanoyl-[acp]. Octanoyl-[acp] + NAD+ <=> trans-Oct-2-enoyl-[acp] + NADH + H+ (R04958, EC 1.3.1.9). Catalysed by enoyl-[acyl-carrier protein] reductase I: BFV64_12340. Alternatively: Octanoyl-[acp] + NADP+ <=> trans-Oct-2-enoyl-[acp] + NADPH + H+ (R04959, EC 1.3.1.10). Catalysed by enoyl-[acyl-carrier protein] reductase I: BFV64_12340.
13) Octanoyl-[acp] + Malonyl-[acyl-carrier protein] => 3-Oxodecanoyl-[acp]. Octanoyl-[acp] + Malonyl-[acyl-carrier protein] <=> 3-Oxodecanoyl-[acp] + CO2 + Acyl-carrier protein (R04960, EC 2.3.1.179, 2.3.1.41). Catalysed by 3-oxoacyl-[acyl-carrier-protein] synthase I: BFV64_15900; 3-oxoacyl-[acyl-carrier-protein] synthase II: BFV64_08535.
14) 3-Oxodecanoyl-[acp] <=> (3R)-3-Hydroxydecanoyl-[acyl-carrier protein]. (3R)-3-Hydroxydecanoyl-[acyl-carrier protein] + NADP+ <=> 3-Oxodecanoyl-[acp] + NADPH (R04534, EC 1.1.1.100). Catalysed by 3-oxoacyl-[acyl-carrier protein] reductase: BFV64_05770, fabG.
15) (3R)-3-Hydroxydecanoyl-[acyl-carrier protein] <=> trans-Dec-2-enoyl-[acp]. (3R)-3-Hydroxydecanoyl-[acyl-carrier protein] <=> trans-Dec-2-enoyl-[acp] + H2O (R04535, EC 4.2.1.59). Catalysed by 3-hydroxyacyl-[acyl-carrier protein] dehydratase / trans-2-decenoyl-[acyl-carrier protein] isomerase: BFV64_07770; 3-hydroxyacyl-[acyl-carrier-protein] dehydratase: BFV64_03890.
16) trans-Dec-2-enoyl-[acp] <=> Decanoyl-[acp]. Decanoyl-[acp] + NAD+ <=> trans-Dec-2-enoyl-[acp] + NADH + H+ (R04961, EC 1.3.1.9). Catalysed by enoyl-[acyl-carrier protein] reductase I: BFV64_12340. Alternatively: Decanoyl-[acp] + NADP+ <=> trans-Dec-2-enoyl-[acp] + NADPH + H+ (R04962, EC 1.3.1.10). Catalysed by enoyl-[acyl-carrier protein] reductase I: BFV64_12340.
17) Decanoyl-[acp] + Malonyl-[acyl-carrier protein] => 3-Oxododecanoyl-[acp]. Decanoyl-[acp] + Malonyl-[acyl-carrier protein] <=> 3-Oxododecanoyl-[acp] + CO2 + Acyl-carrier protein (R04963, EC 2.3.1.179, 2.3.1.41). Catalysed by 3-oxoacyl-[acyl-carrier-protein] synthase I: BFV64_15900; 3-oxoacyl-[acyl-carrier-protein] synthase II: BFV64_08535.
18) 3-Oxododecanoyl-[acp] <=> (3R)-3-Hydroxydodecanoyl-[acyl-carrier protein]. (3R)-3-Hydroxydodecanoyl-[acyl-carrier protein] + NADP+ <=> 3-Oxododecanoyl-[acp] + NADPH + H+ (R04964, EC 1.1.1.100). Catalysed by 3-oxoacyl-[acyl-carrier protein] reductase: BFV64_05770, fabG.
19) (3R)-3-Hydroxydodecanoyl-[acyl-carrier protein] <=> trans-Dodec-2-enoyl-[acp]. (3R)-3-Hydroxydodecanoyl-[acyl-carrier protein] <=> trans-Dodec-2-enoyl-[acp] + H2O (R04965, EC 4.2.1.59). Catalysed by 3-hydroxyacyl-[acyl-carrier protein] dehydratase / trans-2-decenoyl-[acyl-carrier protein] isomerase: BFV64_07770; 3-hydroxyacyl-[acyl-carrier-protein] dehydratase: BFV64_03890.
20) trans-Dodec-2-enoyl-[acp] <=> Dodecanoyl-[acyl-carrier protein]. Dodecanoyl-[acyl-carrier protein] + NAD+ <=> trans-Dodec-2-enoyl-[acp] + NADH + H+ (R04724, EC 1.3.1.9). Catalysed by enoyl-[acyl-carrier protein] reductase I: BFV64_12340. Alternatively: Dodecanoyl-[acyl-carrier protein] + NADP+ <=> trans-Dodec-2-enoyl-[acp] + NADPH + H+ (R04725, EC 1.3.1.10). Catalysed by enoyl-[acyl-carrier protein] reductase I: BFV64_12340.
21) Dodecanoyl-[acyl-carrier protein] + Malonyl-[acyl-carrier protein] => 3-Oxotetradecanoyl-[acp]. Dodecanoyl-[acyl-carrier protein] + Malonyl-[acyl-carrier protein] <=> 3-Oxotetradecanoyl-[acp] + CO2 + Acyl-carrier protein (R04726, EC 2.3.1.179, 2.3.1.41). Catalysed by 3-oxoacyl-[acyl-carrier-protein] synthase I: BFV64_15900; 3-oxoacyl-[acyl-carrier-protein] synthase II: BFV64_08535.
22) 3-Oxotetradecanoyl-[acp] <=> (3R)-3-Hydroxytetradecanoyl-[acyl-carrier protein]. (3R)-3-Hydroxytetradecanoyl-[acyl-carrier protein] + NADP+ <=> 3-Oxotetradecanoyl-[acp] + NADPH + H+ (R04566, EC 1.1.1.100). Catalysed by 3-oxoacyl-[acyl-carrier protein] reductase: BFV64_05770, fabG.
23) (3R)-3-Hydroxytetradecanoyl-[acyl-carrier protein] <=> trans-Tetradec-2-enoyl-[acp]. (3R)-3-Hydroxytetradecanoyl-[acyl-carrier protein] <=> trans-Tetradec-2-enoyl-[acp] + H2O (R04568, EC 4.2.1.59). Catalysed by 3-hydroxyacyl-[acyl-carrier protein] dehydratase / trans-2-decenoyl-[acyl-carrier protein] isomerase: BFV64_07770; 3-hydroxyacyl-[acyl-carrier-protein] dehydratase: BFV64_03890.
24) trans-Tetradec-2-enoyl-[acp] <=> Tetradecanoyl-[acp]. Tetradecanoyl-[acp] + NAD+ <=> trans-Tetradec-2-enoyl-[acp] + NADH + H+ (R04966, EC 1.3.1.9). Catalysed by enoyl-[acyl-carrier protein] reductase I: BFV64_12340. Alternatively: Tetradecanoyl-[acp] + NADP+ <=> trans-Tetradec-2-enoyl-[acp] + NADPH + H+ (R04967, EC 1.3.1.10). Catalysed by enoyl-[acyl-carrier protein] reductase I: BFV64_12340.
25) Tetradecanoyl-[acp] + Malonyl-[acyl-carrier protein] => 3-Oxohexadecanoyl-[acp]. Tetradecanoyl-[acp] + Malonyl-[acyl-carrier protein] <=> 3-Oxohexadecanoyl-[acp] + CO2 + Acyl-carrier protein (R04968, EC 2.3.1.179, 2.3.1.41). Catalysed by 3-oxoacyl-[acyl-carrier-protein] synthase I: BFV64_15900; 3-oxoacyl-[acyl-carrier-protein] synthase II: BFV64_08535.
26) 3-Oxohexadecanoyl-[acp] <=> (3R)-3-Hydroxypalmitoyl-[acyl-carrier protein]. (3R)-3-Hydroxypalmitoyl-[acyl-carrier protein] + NADP+ <=> 3-Oxohexadecanoyl-[acp] + NADPH + H+ (R04543, EC 1.1.1.100). Catalysed by 3-oxoacyl-[acyl-carrier protein] reductase: BFV64_05770, fabG.
27) (3R)-3-Hydroxypalmitoyl-[acyl-carrier protein] <=> trans-Hexadec-2-enoyl-[acp]. (3R)-3-Hydroxypalmitoyl-[acyl-carrier protein] <=> trans-Hexadec-2-enoyl-[acp] + H2O (R04544, EC 4.2.1.59). Catalysed by 3-hydroxyacyl-[acyl-carrier protein] dehydratase / trans-2-decenoyl-[acyl-carrier protein] isomerase: BFV64_07770; 3-hydroxyacyl-[acyl-carrier-protein] dehydratase: BFV64_03890.
28) trans-Hexadec-2-enoyl-[acp] <=> Hexadecanoyl-[acp]. Hexadecanoyl-[acp] + NAD+ <=> trans-Hexadec-2-enoyl-[acp] + NADH + H+ (R04969, EC 1.3.1.9). Catalysed by enoyl-[acyl-carrier protein] reductase I: BFV64_12340. Alternatively: Hexadecanoyl-[acp] + NADP+ <=> trans-Hexadec-2-enoyl-[acp] + NADPH + H+ (R04970, EC 1.3.1.10). Catalysed by enoyl-[acyl-carrier protein] reductase I: BFV64_12340.

[Fatty acid biosynthesis, initiation (module M00082, complete in this genome)]
1) Acetyl-CoA <=> Malonyl-CoA. ATP + Acetyl-CoA + HCO3- <=> ADP + Orthophosphate + Malonyl-CoA (R00742, EC 6.4.1.2). Catalysed by acetyl-CoA carboxylase, biotin carboxylase subunit: BFV64_21205; acetyl-CoA carboxylase carboxyl transferase subunit alpha: BFV64_03915; acetyl-CoA carboxylase carboxyl transferase subunit beta: BFV64_15865; acetyl-CoA carboxylase biotin carboxyl carrier protein: BFV64_21200.
2) Malonyl-CoA => Malonyl-[acyl-carrier protein]. Malonyl-CoA + Acyl-carrier protein <=> CoA + Malonyl-[acyl-carrier protein] (R01626, EC 2.3.1.39). Catalysed by [acyl-carrier-protein] S-malonyltransferase: BFV64_08520.
3) From the substrate of step 1: Acetyl-CoA => Acetyl-[acyl-carrier protein]. Reaction R01624. No gene is listed for this step.
4) Acetyl-[acyl-carrier protein] + Malonyl-[acyl-carrier protein] => Acetoacetyl-[acp]. Reaction R04355 (BFV64_15900, BFV64_08535), as in step 1 of module M00083.
- Alternative to steps 3-4: Acetyl-CoA + Malonyl-[acyl-carrier protein] => Acetoacetyl-[acp]. Acetyl-CoA + Malonyl-[acyl-carrier protein] <=> Acetoacetyl-[acp] + CoA + CO2 (R10707, EC 2.3.1.180). Catalysed by 3-oxoacyl-[acyl-carrier-protein] synthase III: BFV64_08515.

[Further reactions]
- Hexadecanoic acid => Palmitoyl-CoA. ATP + Hexadecanoic acid + CoA <=> AMP + Palmitoyl-CoA + Diphosphate (R01280, EC 6.2.1.3). Catalysed by long-chain-fatty-acid---CoA ligase: BFV64_13460.
- Acyl-[acyl-carrier protein] + Malonyl-[acyl-carrier protein] => 3-Oxoacyl-[acyl-carrier protein]. Acyl-[acyl-carrier protein] + Malonyl-[acyl-carrier protein] <=> 3-Oxoacyl-[acyl-carrier protein] + CO2 + Acyl-carrier protein (R02768, EC 2.3.1.179, 2.3.1.41). Catalysed by 3-oxoacyl-[acyl-carrier-protein] synthase I: BFV64_15900; 3-oxoacyl-[acyl-carrier-protein] synthase II: BFV64_08535.
- 3-Oxoacyl-[acyl-carrier protein] <=> (3R)-3-Hydroxyacyl-[acyl-carrier protein]. (3R)-3-Hydroxyacyl-[acyl-carrier protein] + NADP+ <=> 3-Oxoacyl-[acyl-carrier protein] + NADPH + H+ (R02767, EC 1.1.1.100). Catalysed by 3-oxoacyl-[acyl-carrier protein] reductase: BFV64_05770, fabG.
- (3R)-3-Hydroxyacyl-[acyl-carrier protein] <=> trans-2,3-Dehydroacyl-[acyl-carrier protein]. (3R)-3-Hydroxyacyl-[acyl-carrier protein] <=> trans-2,3-Dehydroacyl-[acyl-carrier protein] + H2O (R10208, EC 4.2.1.59). Catalysed by 3-hydroxyacyl-[acyl-carrier protein] dehydratase / trans-2-decenoyl-[acyl-carrier protein] isomerase: BFV64_07770; 3-hydroxyacyl-[acyl-carrier-protein] dehydratase: BFV64_03890.
- trans-2,3-Dehydroacyl-[acyl-carrier protein] <=> Acyl-[acyl-carrier protein]. Acyl-[acyl-carrier protein] + NAD+ <=> trans-2,3-Dehydroacyl-[acyl-carrier protein] + NADH + H+ (R01403, EC 1.3.1.9). Catalysed by enoyl-[acyl-carrier protein] reductase I: BFV64_12340.
- trans-2,3-Dehydroacyl-[acyl-carrier protein] <=> Acyl-[acyl-carrier protein]. Acyl-[acyl-carrier protein] + NADP+ <=> trans-2,3-Dehydroacyl-[acyl-carrier protein] + NADPH + H+ (R01404, EC 1.3.1.10). Catalysed by enoyl-[acyl-carrier protein] reductase I: BFV64_12340.
- Hexadecanoyl-[acp] + Malonyl-[acyl-carrier protein] => 3-Oxostearoyl-[acp]. Hexadecanoyl-[acp] + Malonyl-[acyl-carrier protein] <=> 3-Oxostearoyl-[acp] + Acyl-carrier protein + CO2 (R07762, EC 2.3.1.179, 2.3.1.41). Catalysed by 3-oxoacyl-[acyl-carrier-protein] synthase I: BFV64_15900; 3-oxoacyl-[acyl-carrier-protein] synthase II: BFV64_08535.
- 3-Oxostearoyl-[acp] <=> (3R)-3-Hydroxyoctadecanoyl-[acyl-carrier protein]. 3-Oxostearoyl-[acp] + NADPH + H+ <=> (3R)-3-Hydroxyoctadecanoyl-[acyl-carrier protein] + NADP+ (R07763, EC 1.1.1.100). Catalysed by 3-oxoacyl-[acyl-carrier protein] reductase: BFV64_05770, fabG.
- (3R)-3-Hydroxyoctadecanoyl-[acyl-carrier protein] <=> (2E)-Octadecenoyl-[acp]. (3R)-3-Hydroxyoctadecanoyl-[acyl-carrier protein] <=> (2E)-Octadecenoyl-[acp] + H2O (R07764, EC 2.3.1.-, 4.2.1.-). Catalysed by 3-hydroxyacyl-[acyl-carrier-protein] dehydratase: BFV64_03890.
- (2E)-Octadecenoyl-[acp] <=> Octadecanoyl-[acyl-carrier protein]. (2E)-Octadecenoyl-[acp] + NADH + H+ <=> Octadecanoyl-[acyl-carrier protein] + NAD+ (R07765, EC 1.3.1.9). Catalysed by enoyl-[acyl-carrier protein] reductase I: BFV64_12340.
- trans-Dec-2-enoyl-[acp] <=> cis-Dec-3-enoyl-[acp] (R07639, EC 5.3.3.14). Catalysed by 3-hydroxyacyl-[acyl-carrier protein] dehydratase / trans-2-decenoyl-[acyl-carrier protein] isomerase: BFV64_07770.
- Long-chain fatty acid => Long-chain acyl-CoA. ATP + Long-chain fatty acid + CoA <=> AMP + Diphosphate + Long-chain acyl-CoA (R00390, EC 6.2.1.3). Catalysed by long-chain-fatty-acid---CoA ligase: BFV64_13460.

[Compounds on the reference map, across all species]
Acetyl-CoA; Malonyl-CoA; Palmitoyl-CoA; Acyl-[acyl-carrier protein]; Acyl-carrier protein; Hexadecanoic acid; Malonate; Long-chain fatty acid; 3-Oxoacyl-[acyl-carrier protein]; trans-2,3-Dehydroacyl-[acyl-carrier protein]; (9Z)-Octadecenoic acid; Oleoyl-[acyl-carrier protein]; Malonyl-[acyl-carrier protein]; (3R)-3-Hydroxyacyl-[acyl-carrier protein]; Octadecanoic acid; Decanoic acid; Dodecanoic acid; Long-chain acyl-CoA; Acetyl-[acyl-carrier protein]; Octadecanoyl-[acyl-carrier protein]; cis-Dec-3-enoyl-[acp]; But-2-enoyl-[acyl-carrier protein]; (3R)-3-Hydroxybutanoyl-[acyl-carrier protein]; (3R)-3-Hydroxydecanoyl-[acyl-carrier protein]; (3R)-3-Hydroxyoctanoyl-[acyl-carrier protein]; (3R)-3-Hydroxypalmitoyl-[acyl-carrier protein]; (3R)-3-Hydroxytetradecanoyl-[acyl-carrier protein]; Dodecanoyl-[acyl-carrier protein]; Acetoacetyl-[acp]; Butyryl-[acp]; 3-Oxohexanoyl-[acp]; (3R)-3-Hydroxyhexanoyl-[acyl-carrier protein]; trans-Hex-2-enoyl-[acp]; Hexanoyl-[acp]; 3-Oxooctanoyl-[acp]; trans-Oct-2-enoyl-[acp]; Octanoyl-[acp]; 3-Oxodecanoyl-[acp]; trans-Dec-2-enoyl-[acp]; Decanoyl-[acp]; 3-Oxododecanoyl-[acp]; (3R)-3-Hydroxydodecanoyl-[acyl-carrier protein]; trans-Dodec-2-enoyl-[acp]; 3-Oxotetradecanoyl-[acp]; trans-Tetradec-2-enoyl-[acp]; Tetradecanoyl-[acp]; 3-Oxohexadecanoyl-[acp]; trans-Hexadec-2-enoyl-[acp]; Hexadecanoyl-[acp]; Octanoic acid; Tetradecanoic acid; (9Z)-Hexadecenoic acid; 3-Oxostearoyl-[acp]; (3R)-3-Hydroxyoctadecanoyl-[acyl-carrier protein]; (2E)-Octadecenoyl-[acp]; Hexadecenoyl-[acyl-carrier protein]; Long-chain acyl-[acyl-carrier protein]; n-7 Unsaturated acyl-[acyl-carrier protein]

[Modules complete in this genome]
- beta-Oxidation, acyl-CoA synthesis (M00086)
- Fatty acid biosynthesis, initiation (M00082)
- Fatty acid biosynthesis, elongation (M00083)

[Related pathways]
- Citrate cycle (TCA cycle); Fatty acid degradation; Mycolic acid biosynthesis; beta-Alanine metabolism; Glycerolipid metabolism; Glycerophospholipid metabolism; Pyruvate metabolism; Lipoic acid metabolism
